# De Novo Triacylglycerol Biosynthesis TG(a-21:0/14:0/a-25:0) (SMP0037968, PW038872)

Organism: Homo sapiens
Category: Metabolic

## Description
A triglyceride (TG, triacylglycerol, TAG, or triacylglyceride) is an ester derived from glycerol and three fatty acids. Triglycerides are the main constituents of body fat in humans and other animals, as well as vegetable fat. They are also present in the blood to enable the bidirectional transference of adipose fat and blood glucose from the liver, and are a major component of human skin oils. (Wikipedia) De novo biosynthesis of triglycerides is also known as the phosphatidic acid pathway, and it is mainly associated with the liver and adipose tissue. All membrane-localized enzymes are coloured dark green in the image. First, dihydroxyacetone phosphate (or glycerone phosphate) from glycolysis is used by the cytosolic enzyme glycerol-3-phosphate dehydrogenase [NAD(+)] to synthesize sn-glycerol 3-phosphate. Second, the mitochondrial outer membrane enzyme glycerol-3-phosphate acyltransferase esterifies an acyl-group to the sn-1 position of sn-glycerol 3-phosphate to form 1-acyl-sn-glycerol 3-phosphate (lysophosphatidic acid or LPA). The next three steps are localized to the endoplasmic reticulum membrane. The enzyme 1-acyl-sn-glycerol-3-phosphate acyltransferase converts LPA into phosphatidic acid (1,2-diacyl-sn-glycerol 3-phosphate) by esterifying an acyl-group to the sn-2 position of the glycerol backbone. Next, magnesium-dependent phosphatidate phosphatase catalyzes the conversion of phosphatidic acid into diacylglycerol. Last, the enzyme diacylglycerol O-acyltransferase synthesizes triacylglycerol from diacylglycerol and a fatty acyl-CoA.

## Proteins
Glycerol-3-phosphate acyltransferase 1, mitochondrial (GPAM, Q9HCL2); Glycerol-3-phosphate dehydrogenase [NAD(+)], cytoplasmic (GPD1, P21695); 1-acyl-sn-glycerol-3-phosphate acyltransferase alpha (AGPAT1, Q99943); Diacylglycerol O-acyltransferase 1 (DGAT1, O75907); Phosphatidate phosphatase LPIN1 (LPIN1, Q14693)

## Metabolites
Anteisoheneicosanoyl-CoA; Anteisopentacosanoyl-CoA; Coenzyme A; DG(a-21:0/14:0/0:0); Dihydroxyacetone phosphate; Glycerol 3-phosphate; Hydrogen Ion; LPA(a-21:0/0:0); NAD; NADH; PA(a-21:0/14:0); Phosphate; TG(a-21:0/14:0/a-25:0); Tetradecanoyl-CoA; Water

## Reactions and transport
1. NADH + Dihydroxyacetone phosphate + Hydrogen Ion => NAD + Glycerol 3-phosphate; catalyst: Glycerol-3-phosphate dehydrogenase [NAD(+)], cytoplasmic (GPD1)
2. Anteisoheneicosanoyl-CoA + Glycerol 3-phosphate => Coenzyme A + LPA(a-21:0/0:0); catalyst: Glycerol-3-phosphate acyltransferase 1, mitochondrial (GPAM)
3. LPA(a-21:0/0:0) + Tetradecanoyl-CoA => Coenzyme A + PA(a-21:0/14:0); catalyst: 1-acyl-sn-glycerol-3-phosphate acyltransferase alpha (AGPAT1)
4. Water + PA(a-21:0/14:0) => DG(a-21:0/14:0/0:0) + Phosphate; catalyst: Phosphatidate phosphatase LPIN1 (LPIN1)
5. DG(a-21:0/14:0/0:0) + Anteisopentacosanoyl-CoA => Coenzyme A + TG(a-21:0/14:0/a-25:0); catalyst: Diacylglycerol O-acyltransferase 1 (DGAT1)

## Linked pathways
Glycolysis via Dihydroxyacetone phosphate

## References
PMID 18238778, PMID 21873652, PMID 16214399, PMID 8944226, PMID 24549054, PMID 7772607, PMID 14702039, PMID 17974005